Ochrobactrum_A_rhizosphaerae_MAG_01__testmultiplegenomes.RAST.fbamodel (TheMEMOLab/SalmonMicrobialGenomeAtlas_SMGA): Pentose and glucuronate interconversions
Organism: an organism or community that the file does not name
8 reactions and 11 genes.
The model file names no subsystems; reactions are grouped by the subsystem or pathway that their identifiers have in BiGG, VMH, KEGG or MetaCyc, so a group may be only a fragment of its pathway.

1. D xylose aldose ketose isomerase, EC 5.3.1.5
   Xylose ⇌ D-Lyxulose  (cytosol_0)
   Genes: Ochrobactrum_A_rhizosphaerae_MAG_01__testmultiplegenomes.RAST.CDS.1794

2. ATP:D-xylulose 5-phosphotransferase, EC 2.7.1.17
   ATP + D-Lyxulose → ADP + H+ + D-Xylulose5-phosphate  (cytosol_0)
   Genes: Ochrobactrum_A_rhizosphaerae_MAG_01__testmultiplegenomes.RAST.CDS.3268 or Ochrobactrum_A_rhizosphaerae_MAG_01__testmultiplegenomes.RAST.CDS.1795

3. UTP:alpha-D-glucose-1-phosphate uridylyltransferase, EC 2.7.7.9
   UTP + Glucose-1-phosphate → PPi + UDP-glucose  (cytosol_0)
   Genes: Ochrobactrum_A_rhizosphaerae_MAG_01__testmultiplegenomes.RAST.CDS.396 or Ochrobactrum_A_rhizosphaerae_MAG_01__testmultiplegenomes.RAST.CDS.984 or Ochrobactrum_A_rhizosphaerae_MAG_01__testmultiplegenomes.RAST.CDS.397

4. UDP glucose NAD plus 6 oxidoreductase, EC 1.1.1.22
   H2O + 2 NAD + UDP-glucose ⇌ 2 NADH + 3 H+ + UDPglucuronate  (cytosol_0)
   Genes: Ochrobactrum_A_rhizosphaerae_MAG_01__testmultiplegenomes.RAST.CDS.3934

5. 2,5-dioxopentanoate:NADP+ 5-oxidoreductase, EC 1.2.1.26, 1.2.1.3
   H2O + NADP + 2,5-Dioxopentanoate → NADPH + 2-Oxoglutarate + 2 H+  (cytosol_0)
   Genes: Ochrobactrum_A_rhizosphaerae_MAG_01__testmultiplegenomes.RAST.CDS.1714

6. D altronate hydro lyase 2 dehydro 3 deoxy D gluconate forming, EC 4.2.1.7
   D-Altronate → H2O + 2-keto-3-deoxygluconate  (cytosol_0)
   Genes: Ochrobactrum_A_rhizosphaerae_MAG_01__testmultiplegenomes.RAST.CDS.2076

7. L-Arabitol:NADP+ 1-oxidoreductase, EC 1.1.1.21
   NADP + L-Lyxitol ⇌ NADPH + H+ + L-Arabinose  (cytosol_0)
   Genes: Ochrobactrum_A_rhizosphaerae_MAG_01__testmultiplegenomes.RAST.CDS.1667

8. L lyxose aldose ketose isomerase, EC 5.3.1.-
   L-Lyxulose ⇌ L-Lyxose  (cytosol_0)
   Genes: Ochrobactrum_A_rhizosphaerae_MAG_01__testmultiplegenomes.RAST.CDS.4028

Genes: Ochrobactrum_A_rhizosphaerae_MAG_01__testmultiplegenomes.RAST.CDS.3934, Ochrobactrum_A_rhizosphaerae_MAG_01__testmultiplegenomes.RAST.CDS.3268, Ochrobactrum_A_rhizosphaerae_MAG_01__testmultiplegenomes.RAST.CDS.1795, Ochrobactrum_A_rhizosphaerae_MAG_01__testmultiplegenomes.RAST.CDS.1794, Ochrobactrum_A_rhizosphaerae_MAG_01__testmultiplegenomes.RAST.CDS.396, Ochrobactrum_A_rhizosphaerae_MAG_01__testmultiplegenomes.RAST.CDS.984, Ochrobactrum_A_rhizosphaerae_MAG_01__testmultiplegenomes.RAST.CDS.397, Ochrobactrum_A_rhizosphaerae_MAG_01__testmultiplegenomes.RAST.CDS.1714, Ochrobactrum_A_rhizosphaerae_MAG_01__testmultiplegenomes.RAST.CDS.2076, Ochrobactrum_A_rhizosphaerae_MAG_01__testmultiplegenomes.RAST.CDS.1667, Ochrobactrum_A_rhizosphaerae_MAG_01__testmultiplegenomes.RAST.CDS.4028